AGORA2 Helicobacter pylori Hp H 4: Folate metabolism
Organism: Helicobacter pylori Hp H 4
25 reactions and 20 genes.
Reactions are grouped by the subsystem they have in other AGORA2 strains.

1. 4-amino-4-deoxychorismate synthase (ADCS), EC 2.6.1.85
   chorismate + L-glutamine → 4-amino-4-deoxychorismate + L-glutamate  (cytoplasm)
   Genes: 992060.3.1418_21.peg or 992060.3.398_22.peg

2. 4-aminobenzoate synthase (ADCL), EC 4.1.3.38
   4-amino-4-deoxychorismate → 4-Aminobenzoate + H+ + Pyruvate  (cytoplasm)
   Genes: 992060.3.398_22.peg

3. dihydropteroate synthase (DHPS), EC 2.5.1.15
   2-Amino-4-hydroxy-6-hydroxymethyl-7,8-dihydropteridine + 4-Aminobenzoate → Dihydropteroate + H2O  (cytoplasm)
   Genes: WP_000636083.1 or DV46_RS08720 or WP_000570870.1

4. dihydrofolate synthase (DHFS), EC 6.3.2.12
   ATP + Dihydropteroate + L-glutamate → ADP + 7,8-Dihydrofolate + H+ + phosphate  (cytoplasm)
   Genes: 992060.3.33_11_19.peg

5. dihydrofolate reductase (DHFOR2), EC 1.5.1.3
   7,8-Dihydrofolate + NADP+ ⇌ Folate + NADPH  (cytoplasm)
   Genes: DV46_RS08720

6. Dihydrofolate Reductase (DHFR), EC 1.5.1.3
   7,8-Dihydrofolate + H+ + NADPH ⇌ NADP+ + 5,6,7,8-Tetrahydrofolate  (cytoplasm)
   Genes: 992060.3.1362_13.peg

7. 5-Formyltetrahydrofolate:L-glutamate N-formiminotransferase (5MTHFGLUNFT)
   5-formyltetrahydrofolate(2-) + L-glutamate ⇌ H+ + N-Formyl-L-glutamate + 5,6,7,8-Tetrahydrofolate  (cytoplasm)
   Genes: WP_001223540.1 or DV46_RS07475

8. TetrahydrofolateL-glutamate gamma-ligase (ADP-forming) (FPGS_tm), EC 6.3.2.17
   ATP + L-glutamate + 5,6,7,8-Tetrahydrofolate → ADP + H+ + phosphate + Tetrahydrofolyl-[Glu](2)  (cytoplasm)
   Genes: 992060.3.33_11_19.peg

9. Glutamate formiminotransferase (EC 2.1.2.5) @ Glutamate formyltransferase (GLUFORT)
   5-Formiminotetrahydrofolate + L-glutamate ⇌ N-Formimidoyl-L-glutamate + H+ + 5,6,7,8-Tetrahydrofolate  (cytoplasm)
   Genes: WP_001223540.1 or DV46_RS07475

10. dihydropteroate synthase (FOLD3), EC 2.5.1.15
   2-Amino-4-hydroxy-6-hydroxymethyl-7,8-dihydropteridine diphosphate + 4-Aminobenzoate → Dihydropteroate + Diphosphate  (cytoplasm)
   Genes: 992060.3.1362_13.peg

11. Folylpolyglutamate Synthetase (10Fthf) (FPGS7), EC 6.3.2.17
   10-Formyltetrahydrofolate + ATP + 4 L-glutamate → 10-formyltetrahydrofolate-[Glu](5) + ADP + 3 H2O + H+ + phosphate  (cytoplasm)
   Genes: DV46_RS02530 and DV46_RS02530

12. Meso-diaminopimelate D-dehydrogenase (DAPMDH), EC 1.4.1.16
   meso-2,6-Diaminoheptanedioate + H2O + NADP+ ⇌ H+ + L-2-Amino-6-oxopimelate + NADPH + Ammonium  (cytoplasm)
   Genes: 992060.3.395.peg

13. Dihydroneopterin triphosphate pyrophosphatase (DNTPPA), EC 3.6.1.-
   7,8-dihydroneopterin 3-triphosphate(4-) + H2O → Dihydroneopterin monophosphate + H+ + Diphosphate  (cytoplasm)

14. Dihydroneopterin monophosphate dephosphorylase (DNMPPA), EC 3.6.1.-
   Dihydroneopterin monophosphate + H2O → Dihydroneopterin + phosphate  (cytoplasm)

15. dihydroneopterin aldolase (DHNPA), EC 4.1.2.25
   Dihydroneopterin → 2-Amino-4-hydroxy-6-hydroxymethyl-7,8-dihydropteridine + glycolaldehyde  (cytoplasm)
   Genes: 992060.3.1619_7.peg or 992060.3.780_7.peg

16. 2-amino-4-hydroxy-6-hydroxymethyldihydropteridine diphosphokinase (HPPK), EC 2.7.6.3
   2-Amino-4-hydroxy-6-hydroxymethyl-7,8-dihydropteridine + ATP → 2-Amino-4-hydroxy-6-hydroxymethyl-7,8-dihydropteridine diphosphate + AMP + H+  (cytoplasm)
   Genes: 992060.3.514.peg

17. 5-Formethyltetrahydrofolate Cyclo-Ligase (FTHFCL), EC 6.3.3.2
   5-formyltetrahydrofolate(2-) + ATP → ADP + 5,10-Methenyltetrahydrofolate + phosphate  (cytoplasm)
   Genes: WP_000816547.1 or DV46_RS05790

18. Methenyltetrahydrofolate Cyclohydrolase (MTHFC), EC 3.5.4.9
   H2O + 5,10-Methenyltetrahydrofolate ⇌ 10-Formyltetrahydrofolate + H+  (cytoplasm)
   Genes: DV46_RS06915 and DV46_RS06915

19. formyltetrahydrofolate deformylase (FTHFD), EC 3.5.1.10
   10-Formyltetrahydrofolate + H2O → Formate + H+ + 5,6,7,8-Tetrahydrofolate  (cytoplasm)
   Genes: WP_000889113.1 or DV46_RS09550

20. Methylenetetrahydrofolate Dehydrogenase (NADP) (MTHFD), EC 1.5.1.5
   5,10-Methylenetetrahydrofolate + NADP+ ⇌ 5,10-Methenyltetrahydrofolate + NADPH  (cytoplasm)
   Genes: DV46_RS06915 and DV46_RS06915

21. GTP 7, 8-8, 9-Dihydrolase (r0120), EC 3.5.4.16
   GTP + H2O → Formamidopyrimidine nucleoside triphosphate  (cytoplasm)
   Genes: DV46_RS06590

22. Formamidopyrimidine Nucleoside Triphosphate 7, 8-8, 9-Dihydrolase (r0775), EC 3.5.4.16
   Formamidopyrimidine nucleoside triphosphate + H2O → 2,5-Diaminopyrimidine nucleoside triphosphate + Formate + H+  (cytoplasm)
   Genes: DV46_RS06590

23. GTP 7, 8-8, 9-Dihydrolase (r0777), EC 3.5.4.16
   2,5-Diaminopyrimidine nucleoside triphosphate → 2,5-Diamino-6-(5-triphosphoryl-3,4-trihydroxy-2-oxopentyl)- amino-4-oxopyrimidine  (cytoplasm)
   Genes: DV46_RS06590

24. 2-Amino-4-Hydroxy-6- (Erythro-1, 2, 3-Trihydroxypropyl) Dihydropteridine Triphosphate 7, 8-8, 9-Dihydrolase (r0708), EC 3.5.4.16
   7,8-dihydroneopterin 3-triphosphate(4-) + H2O → 2,5-Diamino-6-(5-triphosphoryl-3,4-trihydroxy-2-oxopentyl)- amino-4-oxopyrimidine  (cytoplasm)
   Genes: DV46_RS06590

25. 5-Methyltetrahydrofolate:NAD+ Oxidoreductase / Ec:1.5.1.20 (r0792)
   5-Methyltetrahydrofolate + NAD+ ⇌ 2 H+ + 5,10-Methylenetetrahydrofolate + NADH  (cytoplasm)

Genes: WP_001223540.1, DV46_RS07475, 992060.3.398_22.peg, 992060.3.1418_21.peg, 992060.3.395.peg, DV46_RS08720, 992060.3.1362_13.peg, 992060.3.33_11_19.peg, 992060.3.1619_7.peg, 992060.3.780_7.peg, WP_000636083.1, WP_000570870.1, DV46_RS02530, WP_000816547.1, DV46_RS05790, WP_000889113.1, DV46_RS09550, 992060.3.514.peg, DV46_RS06915, DV46_RS06590